Aliivibrio_salmonicida_A_A25_bc69_testmultiplegenomes (TheMEMOLab/SalmonMicrobialGenomeAtlas_SMGA): Transport (part 2 of 2)
Organism: Aliivibrio salmonicida
143 reactions and 208 genes.
The model file names no subsystems; reactions are grouped by the subsystem or pathway that their identifiers have in BiGG, VMH, KEGG or MetaCyc, so a group may be only a fragment of its pathway.

68. TRANS RXNBWI 115637cemaizeexpASN
   L-Asparagine [extracellular space] + H+ [extracellular space] <-> H+ [cytosol] + L-Asparagine [cytosol]
   Genes: unknown gene

69. calcium transport inout via proton antiporter, EC 2.A.19.-.-
   H+ [extracellular space] + Calcium [cytosol] <-> H+ [cytosol] + Calcium [extracellular space]
   Genes: Aliivibrio_salmonicida_A_A25_bc69__testmultiplegenomes.RAST.CDS.379

70. Cadmium translocating P type ATPase, EC 3.6.3.3, 3.6.3.46, 3.A.3.-.-
   ATP [cytosol] + H2O [cytosol] + Cadmium [cytosol] -> H+ [cytosol] + ADP [cytosol] + Phosphate [cytosol] + Cadmium [extracellular space]
   Genes: Aliivibrio_salmonicida_A_A25_bc69__testmultiplegenomes.RAST.CDS.794 or Aliivibrio_salmonicida_A_A25_bc69__testmultiplegenomes.RAST.CDS.1080 or Aliivibrio_salmonicida_A_A25_bc69__testmultiplegenomes.RAST.CDS.795 or Aliivibrio_salmonicida_A_A25_bc69__testmultiplegenomes.RAST.CDS.1079

71. TRANS RXN 199ce
   Cytosine [extracellular space] + H+ [extracellular space] <-> H+ [cytosol] + Cytosine [cytosol]
   Genes: Aliivibrio_salmonicida_A_A25_bc69__testmultiplegenomes.RAST.CDS.518

72. oligopeptide transporting ATPase, EC 3.6.3.23, 3.A.1.5.-
   ATP [cytosol] + H2O [cytosol] + Cys Gly [extracellular space] -> H+ [cytosol] + ADP [cytosol] + Phosphate [cytosol] + Cys Gly [cytosol]
   Genes: Aliivibrio_salmonicida_A_A25_bc69__testmultiplegenomes.RAST.CDS.2790 or Aliivibrio_salmonicida_A_A25_bc69__testmultiplegenomes.RAST.CDS.2792 or Aliivibrio_salmonicida_A_A25_bc69__testmultiplegenomes.RAST.CDS.2793

73. Transport of dicarboxylates extracellular, EC 2.A.56.-.-
   Fumarate [extracellular space] + H+ [extracellular space] <-> H+ [cytosol] + Fumarate [cytosol]
   Genes: Aliivibrio_salmonicida_A_A25_bc69__testmultiplegenomes.RAST.CDS.2343 or Aliivibrio_salmonicida_A_A25_bc69__testmultiplegenomes.RAST.CDS.4072 or Aliivibrio_salmonicida_A_A25_bc69__testmultiplegenomes.RAST.CDS.2637

74. TRANS RXNBWI 115531ce
   Glycerol 3-phosphate [extracellular space] + H+ [extracellular space] <-> H+ [cytosol] + Glycerol 3-phosphate [cytosol]
   Genes: Aliivibrio_salmonicida_A_A25_bc69__testmultiplegenomes.RAST.CDS.1104

75. TRANS RXNBWI 115637cemaizeexpGLY, EC 2.A.3.1.-
   Glycine [extracellular space] + H+ [extracellular space] <-> H+ [cytosol] + Glycine [cytosol]
   Genes: unknown gene

76. Maltose permease MAL31, EC 2.A.56.-.-
   H+ [extracellular space] + L-Malate [extracellular space] <-> H+ [cytosol] + L-Malate [cytosol]
   Genes: Aliivibrio_salmonicida_A_A25_bc69__testmultiplegenomes.RAST.CDS.2343 or Aliivibrio_salmonicida_A_A25_bc69__testmultiplegenomes.RAST.CDS.2637

77. ATP phosphohydrolase disaccharide importing, EC 3.6.3.18
   ATP [cytosol] + H2O [cytosol] + Maltotriose [extracellular space] -> H+ [cytosol] + ADP [cytosol] + Phosphate [cytosol] + Maltotriose [cytosol]
   Genes: Aliivibrio_salmonicida_A_A25_bc69__testmultiplegenomes.RAST.CDS.4264 or (Aliivibrio_salmonicida_A_A25_bc69__testmultiplegenomes.RAST.CDS.4291 or Aliivibrio_salmonicida_A_A25_bc69__testmultiplegenomes.RAST.CDS.4271)

78. L methionine S oxide transport via ABC system
   ATP [cytosol] + H2O [cytosol] + L-Methionine Sulfoxide [extracellular space] -> H+ [cytosol] + ADP [cytosol] + Phosphate [cytosol] + L-Methionine Sulfoxide [cytosol]
   Genes: Aliivibrio_salmonicida_A_A25_bc69__testmultiplegenomes.RAST.CDS.681 and Aliivibrio_salmonicida_A_A25_bc69__testmultiplegenomes.RAST.CDS.682 and (Aliivibrio_salmonicida_A_A25_bc69__testmultiplegenomes.RAST.CDS.3911 or Aliivibrio_salmonicida_A_A25_bc69__testmultiplegenomes.RAST.CDS.3915 or Aliivibrio_salmonicida_A_A25_bc69__testmultiplegenomes.RAST.CDS.3914)

79. L methionine R oxide transport via ABC system
   ATP [cytosol] + H2O [cytosol] + L-methionine-R-sulfoxide [extracellular space] -> H+ [cytosol] + ADP [cytosol] + Phosphate [cytosol] + L-methionine-R-sulfoxide [cytosol]
   Genes: Aliivibrio_salmonicida_A_A25_bc69__testmultiplegenomes.RAST.CDS.681 and (Aliivibrio_salmonicida_A_A25_bc69__testmultiplegenomes.RAST.CDS.3915 or Aliivibrio_salmonicida_A_A25_bc69__testmultiplegenomes.RAST.CDS.3911 or Aliivibrio_salmonicida_A_A25_bc69__testmultiplegenomes.RAST.CDS.3914) and Aliivibrio_salmonicida_A_A25_bc69__testmultiplegenomes.RAST.CDS.682

80. manganese transport in via proton symport, EC 2.A.55.-.-
   H+ [extracellular space] + Manganese [extracellular space] -> H+ [cytosol] + Manganese [cytosol]
   Genes: unknown gene

81. riboflavin transport in via proton symport
   H+ [extracellular space] + Riboflavin [extracellular space] <-> H+ [cytosol] + Riboflavin [cytosol]
   Genes: unknown gene

82. Transport of succinate extracellular, EC 2.A.56.-.-
   H+ [extracellular space] + Succinate [extracellular space] <-> H+ [cytosol] + Succinate [cytosol]
   Genes: Aliivibrio_salmonicida_A_A25_bc69__testmultiplegenomes.RAST.CDS.1615 or Aliivibrio_salmonicida_A_A25_bc69__testmultiplegenomes.RAST.CDS.2343 or Aliivibrio_salmonicida_A_A25_bc69__testmultiplegenomes.RAST.CDS.4072 or Aliivibrio_salmonicida_A_A25_bc69__testmultiplegenomes.RAST.CDS.2637

83. TRANS RXNBWI 115637cemaizeexpTRP, EC 2.A.3.1.-
   H+ [extracellular space] + L-Tryptophan [extracellular space] <-> H+ [cytosol] + L-Tryptophan [cytosol]
   Genes: unknown gene

84. TRANS RXNBWI 115637cemaizeexpVAL
   H+ [extracellular space] + L-Valine [extracellular space] <-> H+ [cytosol] + L-Valine [cytosol]
   Genes: unknown gene

85. Transport of putrescine extracellular
   H+ [extracellular space] + Putrescine [extracellular space] -> H+ [cytosol] + Putrescine [cytosol]
   Genes: Aliivibrio_salmonicida_A_A25_bc69__testmultiplegenomes.RAST.CDS.3518

86. Adenosylcobalamin transport via ABC system periplasm, EC 3.6.3.33
   ATP [cytosol] + H2O [cytosol] + Adenosylcobalamin [extracellular space] -> H+ [cytosol] + ADP [cytosol] + Phosphate [cytosol] + Adenosylcobalamin [cytosol]
   Genes: Aliivibrio_salmonicida_A_A25_bc69__testmultiplegenomes.RAST.CDS.3510

87. D alanyl D alanine DalaDala transport via ABC system periplasm, EC 3.6.3.23
   ATP [cytosol] + H2O [cytosol] + D-Alanyl-D-alanine [extracellular space] -> H+ [cytosol] + ADP [cytosol] + Phosphate [cytosol] + D-Alanyl-D-alanine [cytosol]
   Genes: Aliivibrio_salmonicida_A_A25_bc69__testmultiplegenomes.RAST.CDS.2790 or Aliivibrio_salmonicida_A_A25_bc69__testmultiplegenomes.RAST.CDS.2792 or Aliivibrio_salmonicida_A_A25_bc69__testmultiplegenomes.RAST.CDS.2793

88. ABC 5 RXNcp, EC 3.6.3.33
   ATP [cytosol] + H2O [cytosol] + Cob(I)alamin [extracellular space] -> H+ [cytosol] + ADP [cytosol] + Phosphate [cytosol] + Cob(I)alamin [cytosol]
   Genes: Aliivibrio_salmonicida_A_A25_bc69__testmultiplegenomes.RAST.CDS.2709 or Aliivibrio_salmonicida_A_A25_bc69__testmultiplegenomes.RAST.CDS.3510

89. TRANS RXN 99cp
   Choline [extracellular space] + H+ [extracellular space] <-> H+ [cytosol] + Choline [cytosol]
   Genes: (Aliivibrio_salmonicida_A_A25_bc69__testmultiplegenomes.RAST.CDS.3371 or Aliivibrio_salmonicida_A_A25_bc69__testmultiplegenomes.RAST.CDS.1652 or Aliivibrio_salmonicida_A_A25_bc69__testmultiplegenomes.RAST.CDS.2788 or Aliivibrio_salmonicida_A_A25_bc69__testmultiplegenomes.RAST.CDS.2789) or (Aliivibrio_salmonicida_A_A25_bc69__testmultiplegenomes.RAST.CDS.1655 or Aliivibrio_salmonicida_A_A25_bc69__testmultiplegenomes.RAST.CDS.694)

90. Chlorideproton antiport
   H+ [cytosol] + 2 Chloride [extracellular space] <-> H+ [extracellular space] + 2 Chloride [cytosol]
   Genes: Aliivibrio_salmonicida_A_A25_bc69__testmultiplegenomes.RAST.CDS.2088

91. cobalt Co plus 2 transport via diffusion extracellular to periplasm
   Co2+ [cytosol] <-> Co2+ [extracellular space]
   Genes: Aliivibrio_salmonicida_A_A25_bc69__testmultiplegenomes.RAST.CDS.3505

92. L carnitine outward transport H plus antiport
   L-Carnitine [extracellular space] + H+ [extracellular space] <-> H+ [cytosol] + L-Carnitine [cytosol]
   Genes: Aliivibrio_salmonicida_A_A25_bc69__testmultiplegenomes.RAST.CDS.1655 or Aliivibrio_salmonicida_A_A25_bc69__testmultiplegenomes.RAST.CDS.694

93. ethanol transport via diffusion extracellular to periplasm
   Ethanol [cytosol] -> Ethanol [extracellular space]
   Genes: unknown gene

94. iron II transport via diffusion extracellular to periplasm
   Fe2+ [cytosol] <-> Fe2+ [extracellular space]
   Genes: Aliivibrio_salmonicida_A_A25_bc69__testmultiplegenomes.RAST.CDS.1998

95. hydrogen transport via diffusion extracellular to periplasm
   Hydrogen [cytosol] <-> Hydrogen [extracellular space]
   Genes: unknown gene

96. Mercury Hg plus 2 ABC transporter periplasm
   ATP [cytosol] + H2O [cytosol] + Mercury charged 2 [cytosol] -> H+ [cytosol] + ADP [cytosol] + Phosphate [cytosol] + Mercury charged 2 [extracellular space]
   Genes: Aliivibrio_salmonicida_A_A25_bc69__testmultiplegenomes.RAST.CDS.794 or Aliivibrio_salmonicida_A_A25_bc69__testmultiplegenomes.RAST.CDS.1079 or Aliivibrio_salmonicida_A_A25_bc69__testmultiplegenomes.RAST.CDS.795 or Aliivibrio_salmonicida_A_A25_bc69__testmultiplegenomes.RAST.CDS.1080

97. hydrogenase ubiquinone 8 2 protons periplasm, EC 1.18.99.1
   2 H+ [cytosol] + Hydrogen [cytosol] + Ubiquinone-8 [cytosol] -> 2 H+ [extracellular space] + Ubiquinol-8 [cytosol]
   Genes: Aliivibrio_salmonicida_A_A25_bc69__testmultiplegenomes.RAST.CDS.1863

98. maltohexaose transport via ABC system periplasm
   ATP [cytosol] + H2O [cytosol] + Maltohexaose [extracellular space] -> H+ [cytosol] + ADP [cytosol] + Phosphate [cytosol] + Maltohexaose [cytosol]
   Genes: Aliivibrio_salmonicida_A_A25_bc69__testmultiplegenomes.RAST.CDS.4264 or (Aliivibrio_salmonicida_A_A25_bc69__testmultiplegenomes.RAST.CDS.4291 or Aliivibrio_salmonicida_A_A25_bc69__testmultiplegenomes.RAST.CDS.4271)

99. NMN permease periplasm
   NMN [extracellular space] <-> NMN [cytosol]
   Genes: Aliivibrio_salmonicida_A_A25_bc69__testmultiplegenomes.RAST.CDS.1521

100. Nitrate reductase Ubiquinol 8 periplasm, EC 1.7.99.4
   2 H+ [cytosol] + Nitrate [cytosol] + Ubiquinol-8 [cytosol] -> H2O [cytosol] + 2 H+ [extracellular space] + Nitrite [cytosol] + Ubiquinone-8 [cytosol]
   Genes: (Aliivibrio_salmonicida_A_A25_bc69__testmultiplegenomes.RAST.CDS.2203 and Aliivibrio_salmonicida_A_A25_bc69__testmultiplegenomes.RAST.CDS.2202) or Aliivibrio_salmonicida_A_A25_bc69__testmultiplegenomes.RAST.CDS.4087

101. Nitrate reductase Menaquinol 8 periplasm
   2 H+ [cytosol] + Nitrate [cytosol] + Menaquinol 8 [cytosol] -> H2O [cytosol] + 2 H+ [extracellular space] + Nitrite [cytosol] + Menaquinone 8 [cytosol]
   Genes: Aliivibrio_salmonicida_A_A25_bc69__testmultiplegenomes.RAST.CDS.4087 or Aliivibrio_salmonicida_A_A25_bc69__testmultiplegenomes.RAST.CDS.790

102. 3 phenylpropionate transport via proton symport reversible periplasm
   H+ [extracellular space] + Phenylpropanoate [extracellular space] <-> H+ [cytosol] + Phenylpropanoate [cytosol]
   Genes: Aliivibrio_salmonicida_A_A25_bc69__testmultiplegenomes.RAST.CDS.2655

103. NADP transhydrogenase periplasm, EC 1.6.1.1
   2 H+ [extracellular space] + NADH [cytosol] + NADP+ [cytosol] -> 2 H+ [cytosol] + NAD+ [cytosol] + NADPH [cytosol]
   Genes: Aliivibrio_salmonicida_A_A25_bc69__testmultiplegenomes.RAST.CDS.3060 or Aliivibrio_salmonicida_A_A25_bc69__testmultiplegenomes.RAST.CDS.3059 or Aliivibrio_salmonicida_A_A25_bc69__testmultiplegenomes.RAST.CDS.3060 or Aliivibrio_salmonicida_A_A25_bc69__testmultiplegenomes.RAST.CDS.2713

104. TRANS RXNBWI 115637cemaizeexpGLN
   L-Glutamine [extracellular space] + H+ [extracellular space] <-> H+ [cytosol] + L-Glutamine [cytosol]
   Genes: unknown gene

105. TRANS RXNBWI 115637cemaizeexpCYS
   L-Cysteine [extracellular space] + H+ [extracellular space] <-> H+ [cytosol] + L-Cysteine [cytosol]
   Genes: unknown gene

106. Biotin uptake
   Biotin [extracellular space] + H+ [extracellular space] <-> H+ [cytosol] + Biotin [cytosol]
   Genes: unknown gene

107. S adenosylmethionine permease SAM3
   S-Adenosyl-L-methionine [extracellular space] + H+ [extracellular space] <-> H+ [cytosol] + S-Adenosyl-L-methionine [cytosol]
   Genes: unknown gene

108. L asparate transport via proton symport 3 H
   L-Aspartate [extracellular space] + 3 H+ [extracellular space] -> 3 H+ [cytosol] + L-Aspartate [cytosol]
   Genes: Aliivibrio_salmonicida_A_A25_bc69__testmultiplegenomes.RAST.CDS.2343 or Aliivibrio_salmonicida_A_A25_bc69__testmultiplegenomes.RAST.CDS.2637

109. Succintate transport via proton symport 3 H
   3 H+ [extracellular space] + Succinate [extracellular space] -> 3 H+ [cytosol] + Succinate [cytosol]
   Genes: Aliivibrio_salmonicida_A_A25_bc69__testmultiplegenomes.RAST.CDS.2343 or Aliivibrio_salmonicida_A_A25_bc69__testmultiplegenomes.RAST.CDS.2637

110. Octadecanoate transport via proton symport
   H+ [extracellular space] + Octadecanoate (n-C18:0) [extracellular space] <-> H+ [cytosol] + Octadecanoate (n-C18:0) [cytosol]
   Genes: Aliivibrio_salmonicida_A_A25_bc69__testmultiplegenomes.RAST.CDS.3453 or Aliivibrio_salmonicida_A_A25_bc69__testmultiplegenomes.RAST.CDS.1058 or Aliivibrio_salmonicida_A_A25_bc69__testmultiplegenomes.RAST.CDS.2105 or Aliivibrio_salmonicida_A_A25_bc69__testmultiplegenomes.RAST.CDS.2106

111. Hexadecanoate transport via proton symport
   H+ [extracellular space] + Hexadecanoate (n-C16:0) [extracellular space] <-> H+ [cytosol] + Hexadecanoate (n-C16:0) [cytosol]
   Genes: Aliivibrio_salmonicida_A_A25_bc69__testmultiplegenomes.RAST.CDS.3453 or Aliivibrio_salmonicida_A_A25_bc69__testmultiplegenomes.RAST.CDS.2106 or Aliivibrio_salmonicida_A_A25_bc69__testmultiplegenomes.RAST.CDS.1058 or Aliivibrio_salmonicida_A_A25_bc69__testmultiplegenomes.RAST.CDS.2105

112. Tetradecanoate transport via proton symport
   H+ [extracellular space] + Tetradecanoate (n-C14:0) [extracellular space] <-> H+ [cytosol] + Tetradecanoate (n-C14:0) [cytosol]
   Genes: Aliivibrio_salmonicida_A_A25_bc69__testmultiplegenomes.RAST.CDS.3453 or Aliivibrio_salmonicida_A_A25_bc69__testmultiplegenomes.RAST.CDS.2105 or Aliivibrio_salmonicida_A_A25_bc69__testmultiplegenomes.RAST.CDS.1058 or Aliivibrio_salmonicida_A_A25_bc69__testmultiplegenomes.RAST.CDS.2106

113. Fucose 1 phosphate transport via phosphate antiport
   2 Phosphate [cytosol] + L-Fucose 1-phosphate [extracellular space] <-> 2 Phosphate [extracellular space] + L-Fucose 1-phosphate [cytosol]
   Genes: Aliivibrio_salmonicida_A_A25_bc69__testmultiplegenomes.RAST.CDS.3732

114. Lead Pb plus 2 ABC transporter
   ATP [cytosol] + H2O [cytosol] + Pb [cytosol] -> H+ [cytosol] + ADP [cytosol] + Phosphate [cytosol] + Pb [extracellular space]
   Genes: Aliivibrio_salmonicida_A_A25_bc69__testmultiplegenomes.RAST.CDS.1080 or Aliivibrio_salmonicida_A_A25_bc69__testmultiplegenomes.RAST.CDS.1079 or Aliivibrio_salmonicida_A_A25_bc69__testmultiplegenomes.RAST.CDS.795 or Aliivibrio_salmonicida_A_A25_bc69__testmultiplegenomes.RAST.CDS.794

115. Methane Transport
   Methane [extracellular space] <-> Methane [cytosol]
   Genes: unknown gene

116. Methanol diffusion
   Methanol [extracellular space] <-> Methanol [cytosol]
   Genes: unknown gene

117. phosphate ABC transporter permease protein
   H+ [cytosol] + Diphosphate [cytosol] -> H+ [extracellular space] + Diphosphate [extracellular space]
   Genes: Aliivibrio_salmonicida_A_A25_bc69__testmultiplegenomes.RAST.CDS.2523

118. 4 Hydroxybenzoate transport via proton symport
   4-Hydroxybenzoate [extracellular space] + H+ [extracellular space] <-> H+ [cytosol] + 4-Hydroxybenzoate [cytosol]
   Genes: Aliivibrio_salmonicida_A_A25_bc69__testmultiplegenomes.RAST.CDS.2296

119. Pyridoxal transport
   Pyridoxal [extracellular space] <-> Pyridoxal [cytosol]
   Genes: unknown gene

120. Gly Cys ABC transporters, EC 3.A.1.5.-
   ATP [cytosol] + H2O [cytosol] + glycys [extracellular space] -> H+ [cytosol] + ADP [cytosol] + Phosphate [cytosol] + glycys [cytosol]
   Genes: Aliivibrio_salmonicida_A_A25_bc69__testmultiplegenomes.RAST.CDS.990 or Aliivibrio_salmonicida_A_A25_bc69__testmultiplegenomes.RAST.CDS.991

121. Nitrate reductase cytochrome c type 2 protons translocated
   3 H+ [extracellular space] + Nitrate [cytosol] + cytcr [cytosol] -> H2O [cytosol] + Nitrite [cytosol] + cytcox [cytosol]
   Genes: Aliivibrio_salmonicida_A_A25_bc69__testmultiplegenomes.RAST.CDS.789 or Aliivibrio_salmonicida_A_A25_bc69__testmultiplegenomes.RAST.CDS.2202 or Aliivibrio_salmonicida_A_A25_bc69__testmultiplegenomes.RAST.CDS.2203 or Aliivibrio_salmonicida_A_A25_bc69__testmultiplegenomes.RAST.CDS.2204 or Aliivibrio_salmonicida_A_A25_bc69__testmultiplegenomes.RAST.CDS.4087 or Aliivibrio_salmonicida_A_A25_bc69__testmultiplegenomes.RAST.CDS.790

122. ATP phosphohydrolase disaccharide importing, EC 3.6.3.18
   ATP [cytosol] + H2O [cytosol] + N,N'-diacetylchitobiose [extracellular space] -> H+ [cytosol] + ADP [cytosol] + Phosphate [cytosol] + N,N'-diacetylchitobiose [cytosol]
   Genes: Aliivibrio_salmonicida_A_A25_bc69__testmultiplegenomes.RAST.CDS.2429 or Aliivibrio_salmonicida_A_A25_bc69__testmultiplegenomes.RAST.CDS.2425 or Aliivibrio_salmonicida_A_A25_bc69__testmultiplegenomes.RAST.CDS.2426 or Aliivibrio_salmonicida_A_A25_bc69__testmultiplegenomes.RAST.CDS.2428 or Aliivibrio_salmonicida_A_A25_bc69__testmultiplegenomes.RAST.CDS.2427

123. 2 Aminoethylphosphonate transport via ABC system
   ATP [cytosol] + H2O [cytosol] + 2 Aminoethyl phosphonate [extracellular space] -> H+ [cytosol] + ADP [cytosol] + Phosphate [cytosol] + 2 Aminoethyl phosphonate [cytosol]
   Genes: Aliivibrio_salmonicida_A_A25_bc69__testmultiplegenomes.RAST.CDS.4132 or Aliivibrio_salmonicida_A_A25_bc69__testmultiplegenomes.RAST.CDS.4131 or Aliivibrio_salmonicida_A_A25_bc69__testmultiplegenomes.RAST.CDS.4130

124. ATP phosphohydrolase polar amino acid importing, EC 3.6.3.21
   ATP [cytosol] + H2O [cytosol] + L-Lysine [extracellular space] -> H+ [cytosol] + ADP [cytosol] + Phosphate [cytosol] + L-Lysine [cytosol]
   Genes: (Aliivibrio_salmonicida_A_A25_bc69__testmultiplegenomes.RAST.CDS.998 or Aliivibrio_salmonicida_A_A25_bc69__testmultiplegenomes.RAST.CDS.999) or Aliivibrio_salmonicida_A_A25_bc69__testmultiplegenomes.RAST.CDS.1001

125. L lysine transport out via proton antiport reversible
   H+ [extracellular space] + L-Lysine [cytosol] <-> H+ [cytosol] + L-Lysine [extracellular space]
   Genes: Aliivibrio_salmonicida_A_A25_bc69__testmultiplegenomes.RAST.CDS.3972 or Aliivibrio_salmonicida_A_A25_bc69__testmultiplegenomes.RAST.CDS.1226 or Aliivibrio_salmonicida_A_A25_bc69__testmultiplegenomes.RAST.CDS.1709 or Aliivibrio_salmonicida_A_A25_bc69__testmultiplegenomes.RAST.CDS.2880 or Aliivibrio_salmonicida_A_A25_bc69__testmultiplegenomes.RAST.CDS.3827 or Aliivibrio_salmonicida_A_A25_bc69__testmultiplegenomes.RAST.CDS.4140

126. LysineCadaverine antiporter periplasm
   H+ [extracellular space] + L-Lysine [extracellular space] + 1,5-Diaminopentane [cytosol] <-> H+ [cytosol] + 1,5-Diaminopentane [extracellular space] + L-Lysine [cytosol]
   Genes: Aliivibrio_salmonicida_A_A25_bc69__testmultiplegenomes.RAST.CDS.2335

127. nonpolar amino acid transporting ATPase, EC 3.6.3.22
   ATP [cytosol] + H2O [cytosol] + L-Proline [extracellular space] -> H+ [cytosol] + ADP [cytosol] + Phosphate [cytosol] + L-Proline [cytosol]
   Genes: Aliivibrio_salmonicida_A_A25_bc69__testmultiplegenomes.RAST.CDS.674 or Aliivibrio_salmonicida_A_A25_bc69__testmultiplegenomes.RAST.CDS.3641 or Aliivibrio_salmonicida_A_A25_bc69__testmultiplegenomes.RAST.CDS.3642 or (Aliivibrio_salmonicida_A_A25_bc69__testmultiplegenomes.RAST.CDS.3643 or Aliivibrio_salmonicida_A_A25_bc69__testmultiplegenomes.RAST.CDS.3891)

128. Na plus Proline L symporter
   Sodium [extracellular space] + L-Proline [extracellular space] <-> L-Proline [cytosol] + Sodium [cytosol]
   Genes: Aliivibrio_salmonicida_A_A25_bc69__testmultiplegenomes.RAST.CDS.4124

129. TRANS RXNBWI 115637cemaizeexpPRO
   H+ [cytosol] + L-Proline [cytosol] -> H+ [extracellular space] + L-Proline [extracellular space]
   Genes: unknown gene

130. spermidine transport via ABC system, EC 3.6.3.31
   ATP [cytosol] + H2O [cytosol] + Spermidine [extracellular space] -> H+ [cytosol] + ADP [cytosol] + Phosphate [cytosol] + Spermidine [cytosol]
   Genes: Aliivibrio_salmonicida_A_A25_bc69__testmultiplegenomes.RAST.CDS.1431 or (Aliivibrio_salmonicida_A_A25_bc69__testmultiplegenomes.RAST.CDS.1430 or Aliivibrio_salmonicida_A_A25_bc69__testmultiplegenomes.RAST.CDS.1429) or (Aliivibrio_salmonicida_A_A25_bc69__testmultiplegenomes.RAST.CDS.1433 or Aliivibrio_salmonicida_A_A25_bc69__testmultiplegenomes.RAST.CDS.3837) or Aliivibrio_salmonicida_A_A25_bc69__testmultiplegenomes.RAST.CDS.1432

131. spermidine transport in via proton antiport
   H+ [extracellular space] + Spermidine [cytosol] <-> H+ [cytosol] + Spermidine [extracellular space]
   Genes: unknown gene

132. TRANS RXN 187ce, EC 1.A.1.-.-
   Potassium [cytosol] -> Potassium [extracellular space]
   Genes: Aliivibrio_salmonicida_A_A25_bc69__testmultiplegenomes.RAST.CDS.1227 or Aliivibrio_salmonicida_A_A25_bc69__testmultiplegenomes.RAST.CDS.1228 or Aliivibrio_salmonicida_A_A25_bc69__testmultiplegenomes.RAST.CDS.1491 or Aliivibrio_salmonicida_A_A25_bc69__testmultiplegenomes.RAST.CDS.1062 or Aliivibrio_salmonicida_A_A25_bc69__testmultiplegenomes.RAST.CDS.3832

133. TRANS RXN 3ce, EC 2.A.37.-.-
   H+ [extracellular space] + Potassium [extracellular space] <-> H+ [cytosol] + Potassium [cytosol]
   Genes: Aliivibrio_salmonicida_A_A25_bc69__testmultiplegenomes.RAST.CDS.2816 or (Aliivibrio_salmonicida_A_A25_bc69__testmultiplegenomes.RAST.CDS.18 or Aliivibrio_salmonicida_A_A25_bc69__testmultiplegenomes.RAST.CDS.2817)

134. TRANS RXNBWI 115525cemaizeexpK plus, EC 2.A.37.-.-
   H+ [extracellular space] + Potassium [cytosol] -> H+ [cytosol] + Potassium [extracellular space]
   Genes: Aliivibrio_salmonicida_A_A25_bc69__testmultiplegenomes.RAST.CDS.189 or Aliivibrio_salmonicida_A_A25_bc69__testmultiplegenomes.RAST.CDS.188

135. TRANS RXNBWI 115637cemaizeexpGLT
   H+ [cytosol] + L-Glutamate [cytosol] -> L-Glutamate [extracellular space] + H+ [extracellular space]
   Genes: Aliivibrio_salmonicida_A_A25_bc69__testmultiplegenomes.RAST.CDS.1784 or Aliivibrio_salmonicida_A_A25_bc69__testmultiplegenomes.RAST.CDS.1653 or Aliivibrio_salmonicida_A_A25_bc69__testmultiplegenomes.RAST.CDS.1783 or Aliivibrio_salmonicida_A_A25_bc69__testmultiplegenomes.RAST.CDS.1610

136. Na plus glutamate symport
   L-Glutamate [extracellular space] + Sodium [extracellular space] <-> L-Glutamate [cytosol] + Sodium [cytosol]
   Genes: Aliivibrio_salmonicida_A_A25_bc69__testmultiplegenomes.RAST.CDS.3010 or Aliivibrio_salmonicida_A_A25_bc69__testmultiplegenomes.RAST.CDS.1610 or Aliivibrio_salmonicida_A_A25_bc69__testmultiplegenomes.RAST.CDS.3009 or Aliivibrio_salmonicida_A_A25_bc69__testmultiplegenomes.RAST.CDS.3011 or Aliivibrio_salmonicida_A_A25_bc69__testmultiplegenomes.RAST.CDS.1783 or Aliivibrio_salmonicida_A_A25_bc69__testmultiplegenomes.RAST.CDS.3783 or Aliivibrio_salmonicida_A_A25_bc69__testmultiplegenomes.RAST.CDS.1784

137. Copper transporting ATPase, EC 3.6.3.-, 3.6.3.4, 3.A.3.-.-
   ATP [cytosol] + H2O [cytosol] + Copper [cytosol] -> H+ [cytosol] + ADP [cytosol] + Phosphate [cytosol] + Copper [extracellular space]
   Genes: Aliivibrio_salmonicida_A_A25_bc69__testmultiplegenomes.RAST.CDS.794 or Aliivibrio_salmonicida_A_A25_bc69__testmultiplegenomes.RAST.CDS.1079 or Aliivibrio_salmonicida_A_A25_bc69__testmultiplegenomes.RAST.CDS.1443 or Aliivibrio_salmonicida_A_A25_bc69__testmultiplegenomes.RAST.CDS.795 or Aliivibrio_salmonicida_A_A25_bc69__testmultiplegenomes.RAST.CDS.1080

138. Copper transport via ABC system
   ATP [cytosol] + H2O [cytosol] + Copper [extracellular space] -> H+ [cytosol] + ADP [cytosol] + Phosphate [cytosol] + Copper [cytosol]
   Genes: Aliivibrio_salmonicida_A_A25_bc69__testmultiplegenomes.RAST.CDS.794 or Aliivibrio_salmonicida_A_A25_bc69__testmultiplegenomes.RAST.CDS.1080 or Aliivibrio_salmonicida_A_A25_bc69__testmultiplegenomes.RAST.CDS.795 or Aliivibrio_salmonicida_A_A25_bc69__testmultiplegenomes.RAST.CDS.1443 or Aliivibrio_salmonicida_A_A25_bc69__testmultiplegenomes.RAST.CDS.1079

139. formate transport in via proton symport
   Formate [extracellular space] + H+ [extracellular space] <-> H+ [cytosol] + Formate [cytosol]
   Genes: Aliivibrio_salmonicida_A_A25_bc69__testmultiplegenomes.RAST.CDS.996

140. formate dehydrogenase quinone 8 2 protons, EC 1.2.2.1
   3 H+ [cytosol] + Formate [cytosol] + Ubiquinone-8 [cytosol] -> 2 H+ [extracellular space] + CO2 [cytosol] + Ubiquinol-8 [cytosol]
   Genes: Aliivibrio_salmonicida_A_A25_bc69__testmultiplegenomes.RAST.CDS.1346

141. TRANS RXN 213ce
   Oxalate [extracellular space] + Formate [cytosol] <-> Formate [extracellular space] + Oxalate [cytosol]
   Genes: Aliivibrio_salmonicida_A_A25_bc69__testmultiplegenomes.RAST.CDS.3086

142. TRANS RXN 141ce, EC 1.A.35.-.-
   Magnesium [cytosol] <-> Magnesium [extracellular space]
   Genes: Aliivibrio_salmonicida_A_A25_bc69__testmultiplegenomes.RAST.CDS.3505

143. Mg2 plus importing ATPase, EC 3.6.3.2, 7.2.2.m
   ATP [cytosol] + H2O [cytosol] + Magnesium [extracellular space] -> H+ [cytosol] + ADP [cytosol] + Phosphate [cytosol] + Magnesium [cytosol]
   Genes: unknown gene